Cardiolipin Biosynthesis CL(18:2(9Z,12Z)/22:6(4Z,7Z,10Z,13Z,16Z,19Z)/22:5(4Z,7Z,10Z,13Z,16Z)/14:0) (SMP0218826)

Organism: Homo sapiens
Category: Metabolic

Summary
Cardiolipin (CL) is an important component of the inner mitochondrial membrane where it constitutes about 20% of the total lipid composition. It is essential for the optimal function of numerous enzymes that are involved in mitochondrial energy metabolism (Wikipedia). Cardiolipin biosynthesis occurs mainly in the mitochondria, but there also exists an alternative synthesis route for CDP-diacylglycerol that takes place in the endoplasmic reticulum. This second route may supplement this pathway. All membrane-localized enzymes are coloured dark green in the image. First, dihydroxyacetone phosphate (or glycerone phosphate) from glycolysis is used by the cytosolic enzyme glycerol-3-phosphate dehydrogenase [NAD(+)] to synthesize sn-glycerol 3-phosphate. Second, the mitochondrial outer membrane enzyme glycerol-3-phosphate acyltransferase esterifies an acyl-group to the sn-1 position of sn-glycerol 3-phosphate to form 1-acyl-sn-glycerol 3-phosphate (lysophosphatidic acid or LPA). Third, the enzyme 1-acyl-sn-glycerol-3-phosphate acyltransferase converts LPA into phosphatidic acid (PA or 1,2-diacyl-sn-glycerol 3-phosphate) by esterifying an acyl-group to the sn-2 position of the glycerol backbone. PA is then transferred to the inner mitochondrial membrane to continue cardiolipin synthesis. Fourth, magnesium-dependent phosphatidate cytidylyltransferase catalyzes the conversion of PA into CDP-diacylglycerol. Fifth, CDP-diacylglycerol--glycerol-3-phosphate 3-phosphatidyltransferase synthesizes phosphatidylglycerophosphate (PGP). Sixth, phosphatidylglycerophosphatase and protein-tyrosine phosphatase dephosphorylates PGP to form phosphatidylglycerol (PG). Last, cardiolipin synthase catalyzes the synthesis of cardiolipin by transferring a phosphatidyl group from a second CDP-diacylglycerol to PG. It requires a divalent metal cation cofactor.

References
PMID 16678169, PMID 21173190, PMID 22409430, PMID 18238778, PMID 16460752, PMID 24549054, PMID 7772607, PMID 14702039, PMID 17974005